2_gapfilling_blastp (AuReMe/MeneVal): L-serine biosynthesis I
Organism: an organism or community that the file does not name
3 reactions and 8 genes.

1. D-3-phosphoglycerate dehydrogenase (PGLYCDEHYDROG-RXN)
   3-phospho-D-glycerate + NAD+ ⇌ H+ + 3-phosphooxypyruvate + NADH  (cytosol)
   Genes: (c3405) or (c1295) or (c3494)

2. Phosphoserine aminotransferase (PSERTRANSAM-RXN)
   O-phospho-L-serine + 2-oxoglutarate ⇌ L-glutamate + 3-phosphooxypyruvate  (cytosol)
   Genes: (c1045) or (c1022)

3. Phosphoserine phosphatase (RXN0-5114)
   O-phospho-L-serine + H2O → L-serine + phosphate  (cytosol)
   Genes: (c5473) or (c3007) or (c4619)